Glutathione metabolism in Neisseria sicca
Subsystem of 490.6 (emmamglass/PATHGENN), a genome-scale metabolic model of Neisseria sicca. It holds 10 reactions and 12 genes.
The model file names no subsystems; reactions are grouped by the subsystem or pathway that their identifiers have in BiGG, VMH, KEGG or MetaCyc, so a group may be only a fragment of its pathway.
The model names genes by KEGG entries, such as nsi:A6J88_06675. These are probably homologs, not this organism's own genes.

- NADP + Isocitrate -> NADPH + CO2 + 2-Oxoglutarate in the cytosol. Isocitrate Dehydrogenase (Nadp+) (EC 1.1.1.42), encoded by nsi:A6J88_06675.
- Cadaverine + S-Adenosylmethioninamine <-> Aminopropylcadaverine + H+ + 5-Methylthioadenosine in the cytosol. S-adenosylmethioninamine:cadaverine 3-aminopropyltransferase (EC 2.5.1.16), encoded by suam:BOO69_17030 or nsi:A6J88_06635 or nsi:A6J88_08735.
- R-S-Glutathione + H2O <-> R-S-Cysteinylglycine + L-Glutamate in the cytosol. (5-Glutamyl)-peptide:amino-acid 5-glutamyltransferase (EC 2.3.2.2), encoded by nsi:A6J88_03200.
- H2O + GSH <-> L-Glutamate + Cys-Gly in the cytosol. Glutathione Gamma-Glutamylaminopeptidase (EC 2.3.2.2, 3.4.19.13), encoded by nsi:A6J88_03200.
- ATP + L-Glutamate + L-Cysteine -> ADP + Phosphate + H+ + gamma-Glutamylcysteine in the cytosol. Gamma-Glutamylcysteine Synthetase (EC 6.3.2.2), encoded by nsi:A6J88_11590.
- gamma-Glutamylcysteine + ATP + Glycine -> ADP + Phosphate + GSH + H+ in the cytosol. Glutathione Synthase (EC 6.3.2.3), encoded by nsi:A6J88_07145 or rce:RC1_2878.
- L-Amino acid + GSH <-> (5-L-Glutamyl)-L-amino acid + Cys-Gly in the cytosol. Glutathione:L-Amino-Acid 5-Glutamyltransferase (EC 2.3.2.2), encoded by nsi:A6J88_03200.
- H2O + Cys-Gly <-> Glycine + L-Cysteine in the cytosol. L-cysteinylglycine dipeptidase (EC 3.4.11.1, 3.4.11.2, 3.4.11.23), encoded by nsi:A6J88_08060 or nsi:A6J88_06445 or tid:Thein_1728.
- H2O + R-S-Cysteinylglycine <-> R-S-Alanine + Glycine in the cytosol. Cytosol Aminopeptidase (EC 3.4.11.1, 3.4.11.2, 3.4.11.23), encoded by nsi:A6J88_08060 or nsi:A6J88_06445 or tid:Thein_1728.
- H2O2 + 2 GSH -> 2 H2O + Oxidized glutathione in the cytosol. GLUTATHIONE PEROXIDASE 6 (EC 1.11.1.9), encoded by ala:BFG52_08860.

Genes: nsi:A6J88_06675, suam:BOO69_17030, nsi:A6J88_06635, nsi:A6J88_08735, nsi:A6J88_07145, rce:RC1_2878, nsi:A6J88_03200, nsi:A6J88_11590, ala:BFG52_08860, nsi:A6J88_08060, nsi:A6J88_06445, tid:Thein_1728